Path2Models BMID000000142420: Arachidonic acid metabolism
Organism: Synechococcus sp. PCC 7502
2 reactions and 1 gene.
The model assigns no subsystems; reactions are grouped by the KEGG pathway of their KEGG reaction, so a group may be only a fragment of its pathway. Arrows are two-way because the pipeline did not curate directions.

- 15(S)-HPETE(1-) + 2 glutathione <=> glutathione disulfide(2-) + H2O + 15(S)-HETE(1-) in the intracellular. Glutathione: 15-HPETE oxidoreductase (EC 1.11.1.9), encoded by Syn7502_02421.
- 2 glutathione + 5(S)-HPTE <=> glutathione disulfide(2-) + H2O + 5-hydroxy-6E,8Z,11Z,14Z-icosatetraenoate in the intracellular. Glutathione: 5-HPETE oxidoreductase (EC 1.11.1.9), encoded by Syn7502_02421.